Thiamine metabolism in Saccharomyces cerevisiae S288C
Subsystem of Results_151006_Anaerobic_0.25_iMM904_NADcorrected_1127_FTHFLm_Rintala_Anaerobic_g_m_n_c (tlawrence3/Tasmanian-Devil), a genome-scale metabolic model of Saccharomyces cerevisiae S288C. It holds 5 reactions.
The model file names no subsystems; reactions are grouped by the subsystem or pathway that their identifiers have in BiGG, VMH, KEGG or MetaCyc, so a group may be only a fragment of its pathway.

1. 4 amino 5 hydroxymethyl 2 methylpyrimidine synthetase (R_AHMMPS)
   5 amino 1 5 phospho D ribosyl imidazole => 4 Amino 5 hydroxymethyl 2 methylpyrimidine + Glycolaldehyde  (cytosol)

2. Thiamin phosphatase (R_THMP), EC 3.1.3.2
   Thiamin_monophosphate => Thiamin  (cytosol)

3. Thiaminase (R_TMN), EC 3.5.99.2
   Thiamin => 4 Amino 5 hydroxymethyl 2 methylpyrimidine + 4 Methyl 5 2 hydroxyethyl thiazole  (cytosol)

4. Thiazole phosphate synthesis  xylulose 5 phosphate   yeast specific (R_THZPSN1_SC)
   O Acetyl L homoserine + L_Cysteine + Glycine + D Xylulose 5 phosphate => 4_Aminobutanoate + 4 Methyl 5 2 phosphoethyl thiazole + Acetate + CO2 + Pyruvate  (cytosol)

5. Thiazole phosphate synthesis  ribose 5 phosphate   yeast specifc (R_THZPSN2_SC)
   O Acetyl L homoserine + L_Cysteine + Glycine + alpha D Ribose 5 phosphate => 4_Aminobutanoate + 4 Methyl 5 2 phosphoethyl thiazole + Acetate + CO2 + Pyruvate  (cytosol)